One subsystem of Lactobacillus taiwanensis strain 601b (Tjmoutinho/Lactobacillus), a genome-scale metabolic model of Lactobacillus taiwanensis: 4 reactions and 3 genes.
The model file names no subsystems; reactions are grouped by the subsystem or pathway that their identifiers have in BiGG, VMH, KEGG or MetaCyc, so a group may be only a fragment of its pathway.

- H2O + H+ + Cyromazine <=> NH3 + N-Cyclopropylammeline in the cytosol. rxn04779 (EC 3.5.4.-), encoded by 508451_._9_._peg_._1603.
- H2O + H+ + N-Cyclopropylammeline <=> NH3 + N-Cyclopropylammelide in the cytosol. rxn04780 (EC 3.5.4.-), encoded by 508451_._9_._peg_._1603.
- H2O + H+ + N-Cyclopropylammelide <=> Cyanuric acid + Cyclopropylamine in the cytosol. rxn04781 (EC 3.5.4.-), encoded by 508451_._9_._peg_._1603.
- H2O + Biuret <=> NH3 + Allophanate in the cytosol. biuret amidohydrolase (EC 3.5.1.84), encoded by 508451_._9_._peg_._1139 or 508451_._9_._peg_._442.

Genes: 508451_._9_._peg_._1603, 508451_._9_._peg_._1139, 508451_._9_._peg_._442

Subsystem: Atrazine degradation